Lactobacillus crispatus strain VMC5 (Tjmoutinho/Lactobacillus): Glutathione metabolism
Organism: Lactobacillus crispatus
3 reactions and 3 genes.
The model file names no subsystems; reactions are grouped by the subsystem or pathway that their identifiers have in BiGG, VMH, KEGG or MetaCyc, so a group may be only a fragment of its pathway.

1. L-cysteinylglycine dipeptidase, EC 3.4.11.1, 3.4.11.2, 3.4.11.23
   H2O + Cys-Gly <-> Glycine + L-Cysteine  (cytosol)
   Genes: 47770_._31_._peg_._860 or 47770_._31_._peg_._158

2. glutathione gamma-glutamylaminopeptidase, EC 2.3.2.2, 3.4.19.13
   L-Glutamate + Cys-Gly -> H2O + GSH  (cytosol)

3. Thiosulfate:thiol sulfurtransferase, EC 2.8.1.3
   2 GSH + H2S2O3 <-> H+ + Sulfite + Oxidized glutathione + H2S  (cytosol)
   Genes: 47770_._31_._peg_._1494

Genes: 47770_._31_._peg_._860, 47770_._31_._peg_._158, 47770_._31_._peg_._1494